Methane metabolism in Lactobacillus sanfranciscensis (strain TMW 1.1304)
Subsystem of Path2Models BMID000000141729, a genome-scale metabolic model of Lactobacillus sanfranciscensis (strain TMW 1.1304). It holds 14 reactions and 18 genes.
The model assigns no subsystems; reactions are grouped by the KEGG pathway of their KEGG reaction, so a group may be only a fragment of its pathway. Arrows are two-way because the pipeline did not curate directions.

1. 2-Phospho-D-glycerate 2,3-phosphomutase (MNXR4195_i), EC 5.4.2.1, 5.4.2.4
   3-phospho-D-glycerate <-> 2-phospho-D-glycerate  (intracellular)
   Genes: LSA_02550 or LSA_03250 or LSA_03840 or LSA_04440 or LSA_09960 or LSA_12380 or MetaCyc_GIWZ_394_MONOMER or MetaCyc_GIWZ_473_MONOMER
   KEGG R01518

2. 2-phospho-D-glycerate hydro-lyase (phosphoenolpyruvate-forming) (MNXR1898_i), EC 4.2.1.11
   H2O + phosphoenolpyruvate <-> 2-phospho-D-glycerate  (intracellular)
   Genes: LSA_05300 or MetaCyc_GIWZ_560_MONOMER
   KEGG R00658

3. acetyl-CoA:phosphate acetyltransferase (MNXR4502_i), EC 2.3.1.8
   CoA + acetyl phosphate(2-) <-> acetyl-CoA(4-) + phosphate  (intracellular)
   Genes: LSA_05370 or MetaCyc_GIWZ_567_MONOMER
   KEGG R00230

4. pyruvate:ferredoxin 2-oxidoreductase (CoA-acetylating) (MNXR56605_i), EC 1.2.7.-, 1.2.7.1
   H(+) + CO(2) + reduced ferredoxin + acetyl-CoA(4-) <-> CoA + oxidized ferredoxin + pyruvate  (intracellular)
   KEGG R01196

5. ATP:pyruvate,water phosphotransferase (MNXR4414_i), EC 2.7.9.2
   H2O + pyruvate + ATP <-> 2 H(+) + AMP + phosphoenolpyruvate + phosphate  (intracellular)
   Genes: LSA_07670
   KEGG R00199

6. ATP:acetate phosphotransferase (MNXR390_i), EC 2.7.2.1, 2.7.2.15
   acetyl phosphate(2-) + ADP <-> acetate + ATP  (intracellular)
   Genes: LSA_08790 or MetaCyc_GIWZ_924_MONOMER
   KEGG R00315

7. D-Fructose-1,6-bisphosphate 1-phosphohydrolase (MNXR39683_i), EC 3.1.3.11
   H2O + D-fructofuranose 1,6-bisphosphate(4-) <-> beta-D-fructofuranose 6-phosphate(2-) + phosphate  (intracellular)
   KEGG R00762, R04780

8. ATP:D-fructose-6-phosphate 1-phosphotransferase (MNXR39694_i), EC 2.7.1.11
   H(+) + D-fructofuranose 1,6-bisphosphate(4-) + ADP <-> ATP + beta-D-fructofuranose 6-phosphate(2-)  (intracellular)
   KEGG R00756, R04779

9. D-fructose-1,6-bisphosphate D-glyceraldehyde-3-phosphate-lyase (glycerone-phosphate-forming) (MNXR2184_i), EC 4.1.2.13
   D-fructofuranose 1,6-bisphosphate(4-) <-> D-glyceraldehyde 3-phosphate + glycerone phosphate  (intracellular)
   KEGG R01068, R01070

10. 5,10-Methylenetetrahydrofolate:glycine hydroxymethyltransferase (MNXR2619_i), EC 2.1.2.1
   (6R)-5,10-methylenetetrahydrofolate + H2O + glycine <-> L-serine + (6S)-5,6,7,8-tetrahydrofolate  (intracellular)
   Genes: LSA_09480 or MetaCyc_GIWZ_993_MONOMER
   KEGG R00945

11. 5,10-methylenetetrahydromethanopterin:glycine hydroxymethyltransferase (MNXR18595_i), EC 2.1.2.-, 2.1.2.1
   H2O + glycine + 5,10-methylenetetrahydromethanopterin(3-) <-> L-serine + 5,6,7,8-tetrahydromethanopterin(3-)  (intracellular)
   Genes: LSA_09480
   KEGG R09099

12. L-Serine:glyoxylate aminotransferase (MNXR5465_i), EC 2.6.1.45
   L-serine + glyoxylate <-> glycine + 3-hydroxypyruvate  (intracellular)
   Genes: LSA_09480
   KEGG R00588

13. (S)-malate:NAD+ oxidoreductase (MNXR3464_i), EC 1.1.1.299, 1.1.1.37, 1.1.1.38
   H(+) + NADH(2-) + oxaloacetate <-> NAD(+) + (S)-malate  (intracellular)
   Genes: MetaCyc_GIWZ_1224_MONOMER
   KEGG R00342

14. Formate:NAD+ oxidoreductase (MNXR2200_i), EC 1.2.1.2
   formate + NAD(+) <-> NADH(2-) + CO(2)  (intracellular)
   KEGG R00519

Genes: LSA_05300, MetaCyc_GIWZ_560_MONOMER, LSA_02550, LSA_03250, LSA_03840, LSA_04440, LSA_09960, LSA_12380, MetaCyc_GIWZ_394_MONOMER, MetaCyc_GIWZ_473_MONOMER, LSA_09480, MetaCyc_GIWZ_993_MONOMER, LSA_05370, MetaCyc_GIWZ_567_MONOMER, LSA_08790, MetaCyc_GIWZ_924_MONOMER, LSA_07670, MetaCyc_GIWZ_1224_MONOMER